Fructose and mannose metabolism in Saccharomyces cerevisiae S288C
Subsystem of lgmodiMM904_NADcorrected_1127_MTHFDi (tlawrence3/Tasmanian-Devil), a genome-scale metabolic model of Saccharomyces cerevisiae S288C. It holds 4 reactions and 5 genes.
The model file names no subsystems; reactions are grouped by the subsystem or pathway that their identifiers have in BiGG, VMH, KEGG or MetaCyc, so a group may be only a fragment of its pathway.

reaction | equation | compartment | EC | gene rule | PMID
MAN1PT: Mannose 1 phosphate guanylyltransferase | GTP + H + D Mannose 1 phosphate → GDP D mannose + Diphosphate | cytosol | 2.7.7.13 | PSA1 | -
SBTR: D sorbitol reductase | D_Glucose + H + Nicotinamide adenine dinucleotide phosphate reduced → NADP+ + D_Sorbitol | cytosol | 1.1.1.19, 1.1.1.2, 1.1.1.21 | GRE3 | -
FBP26: Fructose 2 6 bisphosphate 2 phosphatase | D Fructose 2 6 bisphosphate + H2O → D Fructose 6 phosphate + Phosphate | cytosol | 3.1.3.46 | FBP26 | -
PFK26: 6 phosphofructo 2 kinase | ATP + D Fructose 6 phosphate → ADP + D Fructose 2 6 bisphosphate + H | cytosol | 2.7.1.105 | PFK26 or PFK27 | -

Genes: FBP26, PSA1, PFK26, PFK27, GRE3